Model Exported from COBRA Toolbox (hongzhonglu/yeast_GEM_multi_omics_analysis): Glycine, serine and threonine metabolism
Organism: Saccharomyces cerevisiae S288C
25 reactions and 21 genes.

1. aspartate kinase
   ATP + L-aspartate => 4-phospho-L-aspartate + ADP  (cytoplasm)
   Genes: HOM3 [YER052C]

2. aspartate-semialdehyde dehydrogenase
   4-phospho-L-aspartate + H+ + NADPH => L-aspartate 4-semialdehyde + NADP(+) + phosphate  (cytoplasm)
   Genes: HOM2 [YDR158W]

3. homoserine dehydrogenase (NADH)
   H+ + L-aspartate 4-semialdehyde + NADH => L-homoserine + NAD  (cytoplasm)
   Genes: HOM6 [YJR139C]

4. homoserine kinase
   ATP + L-homoserine => ADP + H+ + O-phospho-L-homoserine  (cytoplasm)
   Genes: THR1 [YHR025W]

5. threonine synthase
   H2O + O-phospho-L-homoserine => L-threonine + phosphate  (cytoplasm)
   Genes: THR4 [YCR053W]

6. L-threonine deaminase
   L-threonine => 2-oxobutanoate + ammonium  (cytoplasm)
   Genes: CHA1 [YCL064C]

7. homoserine dehydrogenase (NADP)
   H+ + L-aspartate 4-semialdehyde + NADPH => L-homoserine + NADP(+)  (cytoplasm)
   Genes: HOM6 [YJR139C]

8. L-allo-threonine dehydrogenase
   L-allothreonine + NADP(+) <=> H+ + L-2-amino-3-oxobutanoate + NADPH  (cytoplasm)
   Genes: ORA1 [YMR226C]

9. glycine C-acetyltransferase
   CoA + L-2-amino-3-oxobutanoate => acetyl-CoA + L-glycine  (cytoplasm)

10. glycine hydroxymethyltransferase
   L-serine + THF <=> 5,10-methylenetetrahydrofolate + H2O + L-glycine  (cytoplasm)
   Genes: SHM2 [YLR058C]
   Note: alternative MetaNetX ID MNXR124474 (PR #220)

11. L-2-amino-3-oxobutanoate decarboxylation (spontaneous)
   H+ + L-2-amino-3-oxobutanoate => aminoacetone + CO2  (cytoplasm)

12. Aminoacetone:oxygen oxidoreductase(deaminating)(flavin-containing)
   aminoacetone + H2O + oxygen => ammonium + hydrogen peroxide + methylglyoxal  (cytoplasm)

13. L-serine dehydrogenase
   L-serine + NADP(+) => H+ + L-alpha-formylglycine + NADPH  (cytoplasm)
   Genes: ORA1 [YMR226C]

14. glycine hydroxymethyltransferase
   L-serine + THF <=> 5,10-methylenetetrahydrofolate + H2O + L-glycine  (cytoplasm)
   Genes: SHM1 [YBR263W]
   Note: alternative MetaNetX ID MNXR124474 (PR #220)

15. glycine cleavage system
   L-glycine + NAD + THF => 5,10-methylenetetrahydrofolate + ammonium + CO2 + NADH  (cytoplasm)
   Genes: GCV3 [YAL044C] and GCV1 [YDR019C] and LPD1 [YFL018C] and GCV2 [YMR189W]

16. glycine-cleavage complex (lipoamide)
   dihydrolipoamide + NAD => H+ + lipoamide + NADH  (cytoplasm)
   Genes: (GCV3 [YAL044C] and GCV1 [YDR019C] and LPD1 [YFL018C] and GCV2 [YMR189W]) or (KGD2 [YDR148C] and LPD1 [YFL018C] and KGD1 [YIL125W])

17. L-threonine deaminase
   L-threonine => 2-oxobutanoate + ammonium  (cytoplasm)
   Genes: ILV1 [YER086W]

18. phosphoglycerate dehydrogenase
   3-phosphonato-D-glycerate(3-) + NAD => 3-phospho-hydroxypyruvate + H+ + NADH  (cytoplasm)
   Genes: SER3 [YER081W] or SER33 [YIL074C]

19. phosphoserine transaminase
   3-phospho-hydroxypyruvate + L-glutamate => 2-oxoglutarate + 3-phospho-serine  (cytoplasm)
   Genes: SER1 [YOR184W]

20. phosphoglycerate dehydrogenase
   NAD + 2-hydroxyglutarate <=> 2-oxoglutarate + H+ + NADH  (cytoplasm)
   Genes: SER33 [YIL074C] or SER3 [YER081W]
   Note: metabolites observed in metabolomics data (PR #156)

21. phosphoserine phosphatase (L-serine)
   3-phospho-serine + H2O => L-serine + phosphate  (cytoplasm)
   Genes: SER2 [YGR208W]

22. cystathionine beta-synthase
   L-homocysteine + L-serine => H2O + L-cystathionine  (cytoplasm)
   Genes: CYS4 [YGR155W]

23. L-serine deaminase
   L-serine => ammonium + pyruvate  (cytoplasm)
   Genes: CHA1 [YCL064C]

24. acid phosphatase / phosphotransferase
   H2O + O-phospho-L-threonine => L-threonine + phosphate  (cytoplasm)

25. D-O-Phosphoserine phosphohydrolase
   H2O + O-phosphonatooxy-D-serine(2-) <=> phosphate + D-Serine  (cytoplasm)

Genes: HOM3, HOM2, CYS4, GCV3, GCV1, LPD1, GCV2, SHM2, SHM1, KGD2, KGD1, HOM6, THR1, ORA1, CHA1, ILV1, SER3, SER33, SER2, SER1, THR4